# Metabolic pathways - Caballeronia cordobensis (part 6 of 11)
KEGG pathway bue01100
Organism: Caballeronia cordobensis (Prokaryotes > Bacteria > Betaproteobacteria > Caballeronia)
Genes are placed on KEGG's reference pathway by orthology. The organism may not use every step.

## Phenylacetate degradation, phenylaxetate => acetyl-CoA/succinyl-CoA (module M00878, partly present)
(8) (3S)-3-Hydroxyadipyl-CoA <=> 3-Oxoadipyl-CoA. (3S)-3-Hydroxyadipyl-CoA + NAD+ <=> 3-Oxoadipyl-CoA + NADH + H+ (R06941, EC 1.1.1.157). Catalysed by 3-hydroxybutyryl-CoA dehydrogenase: BRPE67_ACDS14950, BRPE67_ACDS17260, BRPE67_BCDS14220.
(9) 3-Oxoadipyl-CoA <=> Succinyl-CoA. Succinyl-CoA + Acetyl-CoA <=> CoA + 3-Oxoadipyl-CoA (R00829, EC 2.3.1.16). Catalysed by acetyl-CoA acyltransferase: BRPE67_ACDS02990.

## NAD biosynthesis, tryptophan => quinolinate => NAD (module M00912, partly present)
(1) L-Tryptophan <=> L-Formylkynurenine. L-Tryptophan + Oxygen <=> L-Formylkynurenine (R00678, EC 1.13.11.11). Catalysed by tryptophan 2,3-dioxygenase: kynA (BRPE67_ACDS22260).
(2) L-Formylkynurenine <=> L-Kynurenine. L-Formylkynurenine + H2O <=> Formate + L-Kynurenine (R01959, EC 3.5.1.9). Catalysed by arylformamidase: kynB (BRPE67_ACDS22240).
(3) L-Kynurenine <=> 3-Hydroxy-L-kynurenine. Reaction R01960. No gene is listed for this step.
(4) 3-Hydroxy-L-kynurenine <=> 3-Hydroxyanthranilate. 3-Hydroxy-L-kynurenine + H2O <=> 3-Hydroxyanthranilate + L-Alanine (R02668, EC 3.7.1.3). Catalysed by kynureninase: kynU (BRPE67_ACDS22250).
(5) 3-Hydroxyanthranilate <=> 2-Amino-3-carboxymuconate semialdehyde. Reaction R02665. No gene is listed for this step.
(6) 2-Amino-3-carboxymuconate semialdehyde <=> Quinolinate. Quinolinate + H2O <=> 2-Amino-3-carboxymuconate semialdehyde (R04293). Non-enzymatic.
(7) Quinolinate <=> Nicotinate D-ribonucleotide. Reaction R03348 (BRPE67_ACDS05440), as in step 3 of module M00115.
(8) Nicotinate D-ribonucleotide <=> Deamino-NAD+. Reaction R03005 (nadD), as in step 4 of module M00115.
(9) Deamino-NAD+ <=> NAD+. Reaction R00189 (nadE), as in step 5 of module M00115. Alternatively: Reaction R00257 (BRPE67_ACDS20750), as in step 5 of module M00115.

## Leucine degradation, leucine => acetoacetate + acetyl-CoA (module M00036, partly present)
(1) L-Leucine <=> 4-Methyl-2-oxopentanoate. L-Leucine + 2-Oxoglutarate <=> 4-Methyl-2-oxopentanoate + L-Glutamate (R01090, EC 2.6.1.42). Catalysed by branched-chain amino acid aminotransferase: BRPE67_ACDS04580, BRPE67_ACDS13200.
(2) 4-Methyl-2-oxopentanoate + Enzyme N6-(lipoyl)lysine => [Dihydrolipoyllysine-residue (2-methylpropanoyl)transferase] S-(3-methylbutanoyl)dihydrolipoyllysine. Reaction R07601 then R07602. No gene is listed for this step.
(3) [Dihydrolipoyllysine-residue (2-methylpropanoyl)transferase] S-(3-methylbutanoyl)dihydrolipoyllysine <=> 3-Methylbutanoyl-CoA + Enzyme N6-(dihydrolipoyl)lysine. Reaction R04097. No gene is listed for this step.
(4) Enzyme N6-(dihydrolipoyl)lysine <=> Enzyme N6-(lipoyl)lysine. Reaction R07618 (BRPE67_ACDS09130, BRPE67_ACDS16630, BRPE67_BCDS01730, BRPE67_BCDS09520, BRPE67_DCDS12990), as in step 6 of module M00009.
(5) From the product of step 3: 3-Methylbutanoyl-CoA <=> 3-Methylcrotonyl-CoA. 3-Methylbutanoyl-CoA + FAD <=> 3-Methylcrotonyl-CoA + FADH2 (R04095, EC 1.3.8.4, 1.3.8.7). Catalysed by acyl-CoA dehydrogenase: BRPE67_ACDS17300, BRPE67_BCDS12750, BRPE67_CCDS04280, BRPE67_CCDS05540, BRPE67_DCDS02320, BRPE67_DCDS05830, BRPE67_DCDS07840, BRPE67_DCDS07890; isovaleryl-CoA dehydrogenase: BRPE67_BCDS13590.
(6) 3-Methylcrotonyl-CoA <=> 3-Methylglutaconyl-CoA. ATP + 3-Methylcrotonyl-CoA + HCO3- <=> ADP + Orthophosphate + 3-Methylglutaconyl-CoA (R04138, EC 6.4.1.4). Catalysed by 3-methylcrotonyl-CoA carboxylase alpha subunit: BRPE67_BCDS13570; 3-methylcrotonyl-CoA carboxylase beta subunit: BRPE67_BCDS13580.
(7) 3-Methylglutaconyl-CoA <=> (S)-3-Hydroxy-3-methylglutaryl-CoA. (S)-3-Hydroxy-3-methylglutaryl-CoA <=> 3-Methylglutaconyl-CoA + H2O (R02085, EC 4.2.1.18). Catalysed by methylglutaconyl-CoA hydratase: BRPE67_DCDS00240.
(8) (S)-3-Hydroxy-3-methylglutaryl-CoA <=> Acetoacetate. (S)-3-Hydroxy-3-methylglutaryl-CoA <=> Acetyl-CoA + Acetoacetate (R01360, EC 4.1.3.4). Catalysed by hydroxymethylglutaryl-CoA lyase: BRPE67_ACDS00830, BRPE67_ACDS13480, BRPE67_BCDS09220, BRPE67_DCDS00500, BRPE67_DCDS02500, BRPE67_DCDS12880.

## Thiamine biosynthesis, prokaryotes, AIR (+ DXP/glycine) => TMP/TPP (module M00895, partly present)
(1) Sulfur-carrier protein <=> Adenylyl-[sulfur-carrier protein]. Reaction R07459. No gene is listed for this step.
(2) Adenylyl-[sulfur-carrier protein] <=> Thiocarboxy-[sulfur-carrier protein]. Reaction R07461. No gene is listed for this step.
(3) New starting compound: Glycine <=> Iminoglycine. Glycine + Oxygen <=> Iminoglycine + Hydrogen peroxide (R07463, EC 1.4.3.19). Catalysed by glycine oxidase: BRPE67_ACDS24680.
(4) 1-Deoxy-D-xylulose 5-phosphate + Iminoglycine + Thiocarboxy-[sulfur-carrier protein] <=> 2-[(2R,5Z)-2-Carboxy-4-methylthiazol-5(2H)-ylidene]ethyl phosphate. 1-Deoxy-D-xylulose 5-phosphate + Iminoglycine + Thiocarboxy-[sulfur-carrier protein] <=> 2-[(2R,5Z)-2-Carboxy-4-methylthiazol-5(2H)-ylidene]ethyl phosphate + Sulfur-carrier protein + 2 H2O (R10247, EC 2.8.1.10). Catalysed by thiazole synthase: thiG (BRPE67_ACDS24660).
(5) 2-[(2R,5Z)-2-Carboxy-4-methylthiazol-5(2H)-ylidene]ethyl phosphate <=> 2-(2-Carboxy-4-methylthiazol-5-yl)ethyl phosphate. Reaction R09977. No gene is listed for this step.
(6) New starting compound: Aminoimidazole ribotide <=> 4-Amino-2-methyl-5-(phosphooxymethyl)pyrimidine. Aminoimidazole ribotide + S-Adenosyl-L-methionine <=> 4-Amino-2-methyl-5-(phosphooxymethyl)pyrimidine + 5'-Deoxyadenosine + L-Methionine + Formate + CO (R03472, EC 4.1.99.17). Catalysed by phosphomethylpyrimidine synthase: thiC (BRPE67_ACDS08630).
(7) 4-Amino-2-methyl-5-(phosphooxymethyl)pyrimidine <=> 4-Amino-5-hydroxymethyl-2-methylpyrimidine diphosphate. Reaction R04509 (BRPE67_ACDS10680, BRPE67_ACDS21690), as in step 3 of module M00899.
(8) 4-Amino-5-hydroxymethyl-2-methylpyrimidine diphosphate + 2-(2-Carboxy-4-methylthiazol-5-yl)ethyl phosphate <=> Thiamin monophosphate. 4-Amino-5-hydroxymethyl-2-methylpyrimidine diphosphate + 2-(2-Carboxy-4-methylthiazol-5-yl)ethyl phosphate <=> Thiamin monophosphate + Diphosphate + CO2 (R10712, EC 2.5.1.3). Catalysed by thiamine-phosphate pyrophosphorylase: thiE.
(9) Thiamin monophosphate <=> Thiamin diphosphate. ATP + Thiamin monophosphate <=> ADP + Thiamin diphosphate (R00617, EC 2.7.4.16). Catalysed by thiamine-monophosphate kinase: thiL (BRPE67_ACDS22940).

## Pyridoxal phosphate biosynthesis, erythrose-4P => pyridoxal-P (module M00124, partly present)
(1) D-Erythrose 4-phosphate <=> 4-Phospho-D-erythronate. Reaction R01825. No gene is listed for this step.
(2) 4-Phospho-D-erythronate <=> 2-Oxo-3-hydroxy-4-phosphobutanoate. Reaction R04210. No gene is listed for this step.
(3) 2-Oxo-3-hydroxy-4-phosphobutanoate <=> O-Phospho-4-hydroxy-L-threonine. O-Phospho-4-hydroxy-L-threonine + 2-Oxoglutarate <=> 2-Oxo-3-hydroxy-4-phosphobutanoate + L-Glutamate (R05085, EC 2.6.1.52). Catalysed by phosphoserine aminotransferase: serC.
(4) O-Phospho-4-hydroxy-L-threonine <=> 2-Amino-3-oxo-4-phosphonooxybutyrate. O-Phospho-4-hydroxy-L-threonine + NAD+ <=> 2-Amino-3-oxo-4-phosphonooxybutyrate + NADH + H+ (R05681, EC 1.1.1.262). Catalysed by 4-hydroxythreonine-4-phosphate dehydrogenase: pdxA (BRPE67_ACDS22600).
(5) 2-Amino-3-oxo-4-phosphonooxybutyrate <=> 3-Amino-2-oxopropyl phosphate. 2-Amino-3-oxo-4-phosphonooxybutyrate <=> 3-Amino-2-oxopropyl phosphate + CO2 (R07406, EC 1.1.1.262). Catalysed by 4-hydroxythreonine-4-phosphate dehydrogenase: pdxA.
(6) 3-Amino-2-oxopropyl phosphate <=> Pyridoxine phosphate. 3-Amino-2-oxopropyl phosphate + 1-Deoxy-D-xylulose 5-phosphate <=> Pyridoxine phosphate + Orthophosphate + 2 H2O (R05838, EC 2.6.99.2). Catalysed by pyridoxine 5-phosphate synthase: pdxJ (BRPE67_ACDS19540).
(7) Pyridoxine phosphate <=> Pyridoxal phosphate. Pyridoxine phosphate + Oxygen <=> Hydrogen peroxide + Pyridoxal phosphate (R00278, EC 1.4.3.5). Catalysed by pyridoxamine 5'-phosphate oxidase: pdxH (BRPE67_ACDS22180).

## Trans-cinnamate degradation, trans-cinnamate => acetyl-CoA (module M00545, partly present)
(1) trans-Cinnamate <=> cis-3-(3-Carboxyethenyl)-3,5-cyclohexadiene-1,2-diol. trans-Cinnamate + Oxygen + NADH + H+ <=> cis-3-(3-Carboxyethenyl)-3,5-cyclohexadiene-1,2-diol + NAD+ (R06783, EC 1.14.12.19). Catalysed by 3-phenylpropionate/trans-cinnamate dioxygenase ferredoxin reductase component: BRPE67_CCDS00760, BRPE67_DCDS01240, BRPE67_DCDS01310, BRPE67_DCDS05000, BRPE67_DCDS06720, BRPE67_DCDS08190; 3-phenylpropionate/trans-cinnamate dioxygenase ferredoxin component: BRPE67_CCDS00880, BRPE67_CCDS13360, BRPE67_DCDS08200, BRPE67_DCDS08780, BRPE67_ECDS03370.
(2) cis-3-(3-Carboxyethenyl)-3,5-cyclohexadiene-1,2-diol <=> trans-2,3-Dihydroxycinnamate. Reaction R06785. No gene is listed for this step.
(3) From the substrate of step 1: trans-Cinnamate <=> trans-3-Hydroxycinnamate. Reaction R06781. No gene is listed for this step.
(4) trans-3-Hydroxycinnamate <=> trans-2,3-Dihydroxycinnamate. trans-3-Hydroxycinnamate + Oxygen + NADH + H+ <=> trans-2,3-Dihydroxycinnamate + H2O + NAD+ (R06787, EC 1.14.13.127). Catalysed by 3-(3-hydroxy-phenyl)propionate hydroxylase: BRPE67_BCDS06410.
(5) trans-2,3-Dihydroxycinnamate <=> 2-Hydroxy-6-ketononatrienedioate. Reaction R06788. No gene is listed for this step.
(6) 2-Hydroxy-6-ketononatrienedioate <=> 2-Hydroxy-2,4-pentadienoate. Reaction R06789. No gene is listed for this step.
(7) 2-Hydroxy-2,4-pentadienoate <=> 4-Hydroxy-2-oxopentanoate. 2-Hydroxy-2,4-pentadienoate + H2O <=> 4-Hydroxy-2-oxopentanoate (R02601, EC 4.2.1.80). Catalysed by 2-keto-4-pentenoate hydratase: BRPE67_ACDS13040, BRPE67_DCDS09680.
(8) 4-Hydroxy-2-oxopentanoate <=> Acetaldehyde. Acetaldehyde + Pyruvate <=> 4-Hydroxy-2-oxopentanoate (R00750, EC 4.1.3.39). Catalysed by 4-hydroxy 2-oxovalerate aldolase: BRPE67_FCDS01760.
(9) Acetaldehyde <=> Acetyl-CoA. Acetaldehyde + CoA + NAD+ <=> Acetyl-CoA + NADH + H+ (R00228, EC 1.2.1.10). Catalysed by acetaldehyde dehydrogenase: BRPE67_FCDS01770.

## Purine degradation, xanthine => urea (module M00546, partly present)
(1) Xanthine <=> Urate. Reaction R02103 (BRPE67_BCDS13990, BRPE67_DCDS11200, BRPE67_BCDS13980, BRPE67_DCDS11190, BRPE67_ACDS06840, BRPE67_ACDS21850, BRPE67_ACDS06830, BRPE67_ACDS21840, BRPE67_BCDS13970, BRPE67_DCDS11180), as in step 7 of module M00958.
(2) Urate <=> 5-Hydroxyisourate. Reaction R02106 or R09514. No gene is listed for this step.
(3) 5-Hydroxyisourate <=> 5-Hydroxy-2-oxo-4-ureido-2,5-dihydro-1H-imidazole-5-carboxylate. 5-Hydroxyisourate + H2O <=> 5-Hydroxy-2-oxo-4-ureido-2,5-dihydro-1H-imidazole-5-carboxylate (R06601, EC 3.5.2.17). Catalysed by 5-hydroxyisourate hydrolase: BRPE67_ACDS11420, BRPE67_BCDS08090, BRPE67_BCDS08100.
(4) 5-Hydroxy-2-oxo-4-ureido-2,5-dihydro-1H-imidazole-5-carboxylate <=> (S)-Allantoin. 5-Hydroxy-2-oxo-4-ureido-2,5-dihydro-1H-imidazole-5-carboxylate <=> (S)-Allantoin + CO2 (R06604, EC 4.1.1.97). Catalysed by 2-oxo-4-hydroxy-4-carboxy-5-ureidoimidazoline decarboxylase: BRPE67_ACDS11370, BRPE67_BCDS08130.
(5) (S)-Allantoin <=> Allantoate. (S)-Allantoin + H2O <=> Allantoate (R02425, EC 3.5.2.5). Catalysed by allantoinase: BRPE67_ACDS11360.
(6) Allantoate <=> Urea. Allantoate + H2O <=> (S)-Ureidoglycolate + Urea (R02422, EC 3.5.3.4). Catalysed by allantoicase: alc (BRPE67_ACDS11380), alc (BRPE67_ACDS22830).

## Ascorbate biosynthesis, animals, glucose-1P => ascorbate (module M00129, partly present)
(1) D-Glucose 1-phosphate <=> UDP-glucose. Reaction R00289 (BRPE67_ACDS18690), as in step 3 of module M00549.
(2) UDP-glucose <=> UDP-glucuronate. UDP-glucose + H2O + 2 NAD+ <=> UDP-glucuronate + 2 NADH + 2 H+ (R00286, EC 1.1.1.22). Catalysed by UDPglucose 6-dehydrogenase: BRPE67_ACDS20450.
(3) UDP-glucuronate <=> beta-D-Glucuronoside. Reaction R01383. No gene is listed for this step.
(4) beta-D-Glucuronoside <=> D-Glucuronate. Reaction R01478. No gene is listed for this step.
(5) D-Glucuronate <=> L-Gulonate. L-Gulonate + NADP+ <=> D-Glucuronate + NADPH + H+ (R01481, EC 1.1.1.2). Catalysed by alcohol dehydrogenase (NADP+): BRPE67_CCDS05290.
(6) L-Gulonate <=> L-Gulono-1,4-lactone. L-Gulono-1,4-lactone + H2O <=> L-Gulonate (R02933, EC 3.1.1.17). Catalysed by gluconolactonase: BRPE67_BCDS05070, BRPE67_CCDS05510, BRPE67_CCDS05700, BRPE67_CCDS08400, BRPE67_CCDS14180, BRPE67_DCDS04850.
(7) L-Gulono-1,4-lactone => Ascorbate. Reaction R03184 then R00647 or R10053. No gene is listed for this step.

## Nicotinate degradation, nicotinate => fumarate (module M00622, partly present)
(1) Nicotinate <=> 6-Hydroxynicotinate. Reaction R09473. No gene is listed for this step.
(2) 6-Hydroxynicotinate <=> 2,5-Dihydroxypyridine. Reaction R08764. No gene is listed for this step.
(3) 2,5-Dihydroxypyridine <=> N-Formylmaleamic acid. 2,5-Dihydroxypyridine + Oxygen <=> N-Formylmaleamic acid (R09125, EC 1.13.11.9). Catalysed by 2,5-dihydroxypyridine 5,6-dioxygenase: BRPE67_DCDS08100, BRPE67_DCDS13330.
(4) N-Formylmaleamic acid <=> Maleamate. N-Formylmaleamic acid + H2O <=> Maleamate + Formate (R09126, EC 3.5.1.106). Catalysed by N-formylmaleamate deformylase: BRPE67_DCDS08110, BRPE67_DCDS13320.
(5) Maleamate <=> Maleic acid. Maleic acid + Ammonia <=> Maleamate + H2O (R03540, EC 3.5.1.107). Catalysed by maleamate amidohydrolase: BRPE67_CCDS03400, BRPE67_CCDS04070, BRPE67_DCDS08090, BRPE67_DCDS13340.
(6) Maleic acid <=> Fumarate (R01087, EC 5.2.1.1). Catalysed by maleate isomerase: BRPE67_ACDS13960, BRPE67_ACDS14020, BRPE67_CCDS03910, BRPE67_DCDS06970, BRPE67_DCDS08120, BRPE67_DCDS13290.

## Galacturonate degradation, bacteria, galacturonate => pyruvate + glyceraldehyde-3P (module M00631, partly present)
(1) D-Galacturonate <=> D-Tagaturonate. Reaction R01983. No gene is listed for this step.
(2) D-Tagaturonate <=> D-Altronate. D-Altronate + NAD+ <=> D-Tagaturonate + NADH + H+ (R02555, EC 1.1.1.58). Catalysed by tagaturonate reductase: BRPE67_ACDS24270.
(3) D-Altronate <=> 2-Dehydro-3-deoxy-D-gluconate. D-Altronate <=> 2-Dehydro-3-deoxy-D-gluconate + H2O (R01540, EC 4.2.1.7). Catalysed by altronate dehydratase large subunit: BRPE67_BCDS16810.
(4) 2-Dehydro-3-deoxy-D-gluconate <=> 2-Dehydro-3-deoxy-6-phospho-D-gluconate. ATP + 2-Dehydro-3-deoxy-D-gluconate <=> ADP + 2-Dehydro-3-deoxy-6-phospho-D-gluconate (R01541, EC 2.7.1.45). Catalysed by 2-dehydro-3-deoxygluconokinase: pfkB (BRPE67_ACDS15330), BRPE67_ACDS15670.
(5) 2-Dehydro-3-deoxy-6-phospho-D-gluconate <=> Pyruvate + D-Glyceraldehyde 3-phosphate. Reaction R05605 (BRPE67_ACDS22690), as in step 4 of module M00008.

## Ketone body biosynthesis, acetyl-CoA => acetoacetate/3-hydroxybutyrate/acetone (module M00088, partly present)
(1) Acetyl-CoA <=> Acetoacetyl-CoA. Reaction R00238 (BRPE67_ACDS00960, BRPE67_ACDS12770, BRPE67_ACDS15660, BRPE67_ACDS15720, BRPE67_ACDS16550, BRPE67_CCDS11680, BRPE67_DCDS07570, BRPE67_DCDS13380, BRPE67_FCDS01720, BRPE67_ACDS02990), as in step 28 of module M00087.
(2) Acetoacetyl-CoA + Acetyl-CoA <=> (S)-3-Hydroxy-3-methylglutaryl-CoA. Reaction R01978. No gene is listed for this step.
(3) (S)-3-Hydroxy-3-methylglutaryl-CoA <=> Acetoacetate + Acetyl-CoA. Reaction R01360 (BRPE67_ACDS00830, BRPE67_ACDS13480, BRPE67_BCDS09220, BRPE67_DCDS00500, BRPE67_DCDS02500, BRPE67_DCDS12880), as in step 8 of module M00036.
(4) Acetoacetate <=> (R)-3-Hydroxybutanoate. (R)-3-Hydroxybutanoate + NAD+ <=> Acetoacetate + NADH + H+ (R01361, EC 1.1.1.30). Catalysed by 3-hydroxybutyrate dehydrogenase: BRPE67_ACDS17060, BRPE67_BCDS00520, BRPE67_DCDS05310.
(5) From the product of step 3: Acetoacetate <=> Acetone. Acetoacetate <=> Acetone + CO2 (R01366, EC 4.1.1.4). Catalysed by acetoacetate decarboxylase: BRPE67_DCDS05300.

## Methanofuran biosynthesis (module M00935, partly present)
(1) D-Glyceraldehyde 3-phosphate <=> (5-Formylfuran-3-yl)methyl phosphate. (5-Formylfuran-3-yl)methyl phosphate + Orthophosphate + 2 H2O <=> 2 D-Glyceraldehyde 3-phosphate (R10935, EC 4.2.3.153). Catalysed by (5-formylfuran-3-yl)methyl phosphate synthase: BRPE67_BCDS01250.
(2) (5-Formylfuran-3-yl)methyl phosphate <=> [5-(Aminomethyl)furan-3-yl]methyl phosphate. Reaction R11038. No gene is listed for this step.
(3) [5-(Aminomethyl)furan-3-yl]methyl phosphate <=> [5-(Aminomethyl)furan-3-yl]methyl diphosphate. [5-(Aminomethyl)furan-3-yl]methyl phosphate + ATP <=> [5-(Aminomethyl)furan-3-yl]methyl diphosphate + ADP (R11039, EC 2.7.4.31). Catalysed by 5-(aminomethyl)-3-furanmethanol phosphate kinase: BRPE67_BCDS01240.
(4) New starting compound: L-Tyrosine <=> Tyramine. Reaction R00736. No gene is listed for this step.
(5) Tyramine <=> gamma-Glutamyltyramine. ATP + Tyramine + L-Glutamate <=> ADP + Orthophosphate + gamma-Glutamyltyramine (R10902, EC 6.3.4.24). Catalysed by tyramine---L-glutamate ligase: BRPE67_BCDS01220.
(6) [5-(Aminomethyl)furan-3-yl]methyl diphosphate + gamma-Glutamyltyramine <=> (4-{4-[2-(gamma-L-Glutamylamino)ethyl]phenoxymethyl}furan-2-yl)methanamine. [5-(Aminomethyl)furan-3-yl]methyl diphosphate + gamma-Glutamyltyramine <=> (4-{4-[2-(gamma-L-Glutamylamino)ethyl]phenoxymethyl}furan-2-yl)methanamine + Diphosphate (R11040, EC 2.5.1.131). Catalysed by (4-(4-[2-(gamma-L-glutamylamino)ethyl]phenoxymethyl)furan-2-yl)methanamine synthase: BRPE67_BCDS01230.

## Methionine degradation (module M00035, partly present)
(1) L-Methionine <=> S-Adenosyl-L-methionine. Orthophosphate + Diphosphate + S-Adenosyl-L-methionine <=> ATP + L-Methionine + H2O (R00177, EC 2.5.1.6). Catalysed by S-adenosylmethionine synthetase: metK (BRPE67_ACDS27690).
(2) S-Adenosyl-L-methionine <=> S-Adenosyl-L-homocysteine. S-Adenosyl-L-methionine + DNA cytosine <=> S-Adenosyl-L-homocysteine + 5-Methylcytosine in DNA (R04858, EC 2.1.1.37). Catalysed by DNA (cytosine-5)-methyltransferase 1: BRPE67_BCDS10470, BRPE67_BCDS11200, BRPE67_CCDS10960, BRPE67_DCDS02050.
(3) S-Adenosyl-L-homocysteine <=> L-Homocysteine. S-Adenosyl-L-homocysteine + H2O <=> Adenosine + L-Homocysteine (R00192, EC 3.13.2.1). Catalysed by adenosylhomocysteinase: ahcY (BRPE67_ACDS26250).
(4) L-Serine + L-Homocysteine <=> L-Cystathionine. Reaction R01290. No gene is listed for this step.

## GABA biosynthesis, prokaryotes, putrescine => GABA (module M00136, partly present)
(1) Putrescine <=> gamma-L-Glutamylputrescine. Reaction R07414. No gene is listed for this step.
(2) gamma-L-Glutamylputrescine <=> gamma-Glutamyl-gamma-aminobutyraldehyde. gamma-L-Glutamylputrescine + H2O + Oxygen <=> gamma-Glutamyl-gamma-aminobutyraldehyde + Ammonia + Hydrogen peroxide (R07415, EC 1.4.3.-). Catalysed by gamma-glutamylputrescine oxidase: BRPE67_CCDS02020.
(3) gamma-Glutamyl-gamma-aminobutyraldehyde <=> 4-(L-gamma-Glutamylamino)butanoate. gamma-Glutamyl-gamma-aminobutyraldehyde + NAD+ + H2O <=> 4-(L-gamma-Glutamylamino)butanoate + NADH + H+ (R07417, EC 1.2.1.99). Catalysed by 4-(gamma-glutamylamino)butanal dehydrogenase: BRPE67_BCDS04130, BRPE67_BCDS04910, BRPE67_DCDS08420. Alternatively: gamma-Glutamyl-gamma-aminobutyraldehyde + NADP+ + H2O <=> 4-(L-gamma-Glutamylamino)butanoate + NADPH + H+ (R07418, EC 1.2.1.99). Catalysed by 4-(gamma-glutamylamino)butanal dehydrogenase: BRPE67_BCDS04130, BRPE67_BCDS04910, BRPE67_DCDS08420.
(4) 4-(L-gamma-Glutamylamino)butanoate <=> 4-Aminobutanoate. Reaction R07419. No gene is listed for this step.

## C1-unit interconversion, prokaryotes (module M00140, partly present)
(1) Tetrahydrofolate <=> 5,10-Methylenetetrahydrofolate. Reaction R00945 (glyA), as in step 4 of module M00975.
(2) 5,10-Methylenetetrahydrofolate <=> 5,10-Methenyltetrahydrofolate. 5,10-Methylenetetrahydrofolate + NADP+ <=> 5,10-Methenyltetrahydrofolate + NADPH (R01220, EC 1.5.1.5). Catalysed by methylenetetrahydrofolate dehydrogenase (NADP+) / methenyltetrahydrofolate cyclohydrolase: folD (BRPE67_ACDS09060).
(3) 5,10-Methenyltetrahydrofolate <=> 10-Formyltetrahydrofolate. 5,10-Methenyltetrahydrofolate + H2O <=> 10-Formyltetrahydrofolate + H+ (R01655, EC 3.5.4.9). Catalysed by methylenetetrahydrofolate dehydrogenase (NADP+) / methenyltetrahydrofolate cyclohydrolase: folD.
(4) 10-Formyltetrahydrofolate <=> Tetrahydrofolate. Reaction R00943. No gene is listed for this step.

## Isoleucine biosynthesis, pyruvate => 2-oxobutanoate (module M00535, partly present)
(1) Pyruvate <=> (R)-2-Methylmalate. Reaction R07399. No gene is listed for this step.
(2) (R)-2-Methylmalate <=> 2-Methylmaleate. (R)-2-Methylmalate <=> 2-Methylmaleate + H2O (R03896, EC 4.2.1.35). Catalysed by 3-isopropylmalate/(R)-2-methylmalate dehydratase large subunit: leuC, BRPE67_CCDS04170, BRPE67_CCDS12160, BRPE67_DCDS05680, BRPE67_DCDS06080, BRPE67_ECDS02870; 3-isopropylmalate/(R)-2-methylmalate dehydratase small subunit: leuD, BRPE67_CCDS04160, BRPE67_CCDS12150, BRPE67_DCDS06090, BRPE67_ECDS02880.
(3) 2-Methylmaleate <=> D-erythro-3-Methylmalate. 2-Methylmaleate + H2O <=> D-erythro-3-Methylmalate (R03898, EC 4.2.1.35). Catalysed by 3-isopropylmalate/(R)-2-methylmalate dehydratase large subunit: leuC, BRPE67_CCDS04170, BRPE67_CCDS12160, BRPE67_DCDS05680, BRPE67_DCDS06080, BRPE67_ECDS02870; 3-isopropylmalate/(R)-2-methylmalate dehydratase small subunit: leuD, BRPE67_CCDS04160, BRPE67_CCDS12150, BRPE67_DCDS06090, BRPE67_ECDS02880.
(4) D-erythro-3-Methylmalate <=> 2-Oxobutanoate. 2-Oxobutanoate + CO2 + NADH + H+ <=> D-erythro-3-Methylmalate + NAD+ (R00994, EC 1.1.1.85). Catalysed by 3-isopropylmalate dehydrogenase: leuB.

## Und-P-alpha-L-Ara4N biosynthesis, UDP-Glc => UDP-L-Ara4FN => Und-P-alpha-L-Ara4N (module M00761, partly present)
(1) UDP-glucose <=> UDP-glucuronate. Reaction R00286 (BRPE67_ACDS20450), as in step 2 of module M00129.
(2) UDP-glucuronate <=> UDP-L-Ara4O. Reaction R07658. No gene is listed for this step.
(3) UDP-L-Ara4O <=> UDP-L-Ara4N. Reaction R07659. No gene is listed for this step.
(4) UDP-L-Ara4N <=> UDP-L-Ara4FN. Reaction R07660. No gene is listed for this step.
(5) UDP-L-Ara4FN <=> Undecaprenyl phosphate alpha-L-Ara4FN. UDP-L-Ara4FN + di-trans,poly-cis-Undecaprenyl phosphate <=> Undecaprenyl phosphate alpha-L-Ara4FN + UDP (R07661, EC 2.4.2.53). Catalysed by undecaprenyl-phosphate 4-deoxy-4-formamido-L-arabinose transferase: BRPE67_ACDS12210.
(6) Undecaprenyl phosphate alpha-L-Ara4FN <=> Undecaprenyl phosphate alpha-L-Ara4N. Undecaprenyl phosphate alpha-L-Ara4FN + H2O <=> Undecaprenyl phosphate alpha-L-Ara4N + Formate (R07662, EC 3.5.1.-). Catalysed by undecaprenyl phosphate-alpha-L-ara4FN deformylase: BRPE67_ACDS12180.

## C10-C20 isoprenoid biosynthesis, bacteria (module M00364, partly present)
(1) Dimethylallyl diphosphate + Isopentenyl diphosphate <=> Geranyl diphosphate. Dimethylallyl diphosphate + Isopentenyl diphosphate <=> Diphosphate + Geranyl diphosphate (R01658, EC 2.5.1.1). Catalysed by farnesyl diphosphate synthase: BRPE67_BCDS14930.
(2) Geranyl diphosphate + Isopentenyl diphosphate <=> trans,trans-Farnesyl diphosphate. Geranyl diphosphate + Isopentenyl diphosphate <=> Diphosphate + trans,trans-Farnesyl diphosphate (R02003, EC 2.5.1.10). Catalysed by farnesyl diphosphate synthase: BRPE67_BCDS14930.
(3) trans,trans-Farnesyl diphosphate + Isopentenyl diphosphate <=> Geranylgeranyl diphosphate. Reaction R02061. No gene is listed for this step.

## Polyamine biosynthesis, arginine => agmatine => putrescine => spermidine (module M00133, partly present)
(1) L-Arginine <=> Agmatine. L-Arginine <=> Agmatine + CO2 (R00566, EC 4.1.1.19). Catalysed by arginine decarboxylase: BRPE67_ACDS06160.
(2) Agmatine <=> Putrescine. Agmatine + H2O <=> Putrescine + Urea (R01157, EC 3.5.3.11). Catalysed by agmatinase: BRPE67_CCDS10010.
(3) New starting compound: S-Adenosyl-L-methionine <=> S-Adenosylmethioninamine. Reaction R00178. No gene is listed for this step.
(4) S-Adenosylmethioninamine + Putrescine <=> Spermidine. Reaction R01920. No gene is listed for this step.

## Galactose degradation, Leloir pathway, galactose => alpha-D-glucose-1P (module M00632, partly present)
(1) D-Galactose <=> alpha-D-Galactose (R10619, EC 5.1.3.3). Catalysed by aldose 1-epimerase: BRPE67_ACDS22990, BRPE67_BCDS08980, BRPE67_DCDS09290, BRPE67_DCDS10860.
(2) alpha-D-Galactose <=> alpha-D-Galactose 1-phosphate. Reaction R01092. No gene is listed for this step.
(3) alpha-D-Galactose 1-phosphate + UDP-glucose <=> UDP-alpha-D-galactose + D-Glucose 1-phosphate. Reaction R00955. No gene is listed for this step.
(4) UDP-alpha-D-galactose <=> UDP-glucose. UDP-glucose <=> UDP-alpha-D-galactose (R00291, EC 5.1.3.2). Catalysed by UDP-glucose 4-epimerase: BRPE67_ACDS21020, BRPE67_ACDS21500.

## Glycogen degradation, glycogen => glucose-6P (module M00855, partly present)
(1) Starch <=> D-Glucose 1-phosphate. Starch + Orthophosphate <=> Amylose + D-Glucose 1-phosphate (R02111, EC 2.4.1.1). Catalysed by glycogen phosphorylase: BRPE67_BCDS13780, BRPE67_CCDS13670; 4-alpha-glucanotransferase: BRPE67_BCDS15280.
(2) D-Glucose 1-phosphate <=> D-Glucose 6-phosphate (R08639, EC 5.4.2.2). Catalysed by phosphomannomutase / phosphoglucomutase: BRPE67_ACDS20980.

## D-Arginine racemization, D-arginine => L-arginine (module M00947, partly present)
(1) D-Arginine <=> 5-Guanidino-2-oxopentanoate. Reaction R11018. No gene is listed for this step.
(2) 5-Guanidino-2-oxopentanoate <=> L-Arginine. 5-Guanidino-2-oxopentanoate + NADH + H+ + Ammonia <=> L-Arginine + NAD+ + H2O (R11031, EC 1.4.1.25). Catalysed by L-arginine dehydrogenase: BRPE67_CCDS13080. Alternatively: 5-Guanidino-2-oxopentanoate + NADPH + H+ + Ammonia <=> L-Arginine + NADP+ + H2O (R11032, EC 1.4.1.25). Catalysed by L-arginine dehydrogenase: BRPE67_CCDS13080.

## GDP-DDmanHep biosynthesis, sedoheptulose-7P => GDP-DDmanHep (module M01028, partly present)
(1) Sedoheptulose 7-phosphate <=> D-glycero-alpha-D-manno-Heptose 7-phosphate (R09769, EC 5.3.1.28). Catalysed by D-sedoheptulose 7-phosphate isomerase: gmhA.
(2) D-glycero-alpha-D-manno-Heptose 7-phosphate <=> D-glycero-alpha-D-manno-Heptose 1,7-bisphosphate. Reaction R09770. No gene is listed for this step.
(3) D-glycero-alpha-D-manno-Heptose 1,7-bisphosphate <=> D-glycero-alpha-D-manno-Heptose 1-phosphate. D-glycero-alpha-D-manno-Heptose 1,7-bisphosphate + H2O <=> D-glycero-alpha-D-manno-Heptose 1-phosphate + Orthophosphate (R09771, EC 3.1.3.83). Catalysed by D-glycero-D-manno-heptose 1,7-bisphosphate phosphatase: BRPE67_ACDS03910, BRPE67_ECDS00290.
(4) D-glycero-alpha-D-manno-Heptose 1-phosphate <=> GDP-D-glycero-alpha-D-manno-heptose. Reaction R09772. No gene is listed for this step.

## Dimethylsulfoniopropionate (DMSP) degradation, demethylation pathway, DMSP => methanethiol (module M00990, partly present)
(1) S,S-Dimethyl-beta-propiothetin <=> 3-(Methylthio)propanoate. Reaction R10333. No gene is listed for this step.
(2) 3-(Methylthio)propanoate <=> 3-(Methylthio)propanoyl-CoA. ATP + 3-(Methylthio)propanoate + CoA <=> AMP + Diphosphate + 3-(Methylthio)propanoyl-CoA (R10820, EC 6.2.1.44). Catalysed by 3-(methylthio)propionyl---CoA ligase: BRPE67_ACDS12740, BRPE67_DCDS10960.
(3) 3-(Methylthio)propanoyl-CoA <=> 3-(Methylthio)acryloyl-CoA. 3-(Methylthio)propanoyl-CoA + Acceptor <=> 3-(Methylthio)acryloyl-CoA + Reduced acceptor (R11130, EC 1.3.99.41). Catalysed by 3-(methylsulfanyl)propanoyl-CoA dehydrogenase: BRPE67_ACDS02970, BRPE67_ACDS20320.
(4) 3-(Methylthio)acryloyl-CoA <=> Methanethiol + Acetaldehyde. Reaction R10936. No gene is listed for this step.

## Further reactions
  3-Oxopropanoate <=> 3-Hydroxypropanoate. 3-Hydroxypropanoate + NADP+ <=> 3-Oxopropanoate + NADPH + H+ (R09289, EC 1.1.1.-). Catalysed by 3-hydroxy acid dehydrogenase / malonic semialdehyde reductase: BRPE67_ACDS22390, BRPE67_CCDS06270.
  3-Hydroxypropionyl-CoA <=> Propenoyl-CoA. 3-Hydroxypropionyl-CoA <=> Propenoyl-CoA + H2O (R03045, EC 4.2.1.17). Catalysed by enoyl-CoA hydratase: BRPE67_ACDS23810, BRPE67_CCDS03140.
  Propenoyl-CoA <=> Propanoyl-CoA. Propanoyl-CoA + NADP+ <=> Propenoyl-CoA + NADPH + H+ (R00919, EC 1.3.1.-). Catalysed by acrylyl-CoA reductase (NADPH): BRPE67_BCDS07460.
  (R)-Methylmalonyl-CoA <=> Succinyl-CoA (R00833, EC 5.4.99.2). Catalysed by methylmalonyl-CoA mutase: BRPE67_BCDS03390.
  3-Methylfumaryl-CoA <=> (3S)-Citramalyl-CoA. 3-Methylfumaryl-CoA + H2O <=> (3S)-Citramalyl-CoA (R09282, EC 4.2.1.153). Catalysed by 3-methylfumaryl-CoA hydratase: BRPE67_CCDS03790, BRPE67_DCDS07810.
  trans,trans-Farnesyl diphosphate <=> Presqualene diphosphate. 2 trans,trans-Farnesyl diphosphate <=> Diphosphate + Presqualene diphosphate (R00702, EC 2.5.1.21). Catalysed by farnesyl-diphosphate farnesyltransferase: BRPE67_DCDS12000.
  Presqualene diphosphate <=> Squalene. Presqualene diphosphate + NADPH + H+ <=> Diphosphate + Squalene + NADP+ (R02872, EC 2.5.1.21). Catalysed by farnesyl-diphosphate farnesyltransferase: BRPE67_DCDS12000.
  2-Hydroxymuconate <=> gamma-Oxalocrotonate (R03966, EC 5.3.2.6). Catalysed by 4-oxalocrotonate tautomerase: BRPE67_BCDS10700, BRPE67_BCDS12640, BRPE67_CCDS04330, BRPE67_CCDS05760, BRPE67_CCDS07990, BRPE67_DCDS09140, BRPE67_DCDS11250.
  2-Hydroxy-5-methyl-cis,cis-muconate <=> 2-Oxo-5-methyl-cis-muconate (R05389, EC 5.3.2.6). Catalysed by 4-oxalocrotonate tautomerase: BRPE67_BCDS10700, BRPE67_BCDS12640, BRPE67_CCDS04330, BRPE67_CCDS05760, BRPE67_CCDS07990, BRPE67_DCDS09140, BRPE67_DCDS11250.
  3-Oxo-OPC8-CoA <=> OPC6-CoA. OPC6-CoA + Acetyl-CoA <=> CoA + 3-Oxo-OPC8-CoA (R07891, EC 2.3.1.16). Catalysed by acetyl-CoA acyltransferase: BRPE67_ACDS02990.
  3-Oxo-OPC6-CoA <=> OPC4-CoA. OPC4-CoA + Acetyl-CoA <=> CoA + 3-Oxo-OPC6-CoA (R07895, EC 2.3.1.16). Catalysed by acetyl-CoA acyltransferase: BRPE67_ACDS02990.
  3-Oxo-OPC4-CoA <=> (+)-7-Isojasmonic acid CoA. (+)-7-Isojasmonic acid CoA + Acetyl-CoA <=> CoA + 3-Oxo-OPC4-CoA (R07899, EC 2.3.1.16). Catalysed by acetyl-CoA acyltransferase: BRPE67_ACDS02990.
  Acetoacetyl-CoA <=> (R)-3-Hydroxybutanoyl-CoA. (R)-3-Hydroxybutanoyl-CoA + NADP+ <=> Acetoacetyl-CoA + NADPH + H+ (R01977, EC 1.1.1.36). Catalysed by acetoacetyl-CoA reductase: BRPE67_ACDS15710, BRPE67_DCDS13370.
  2-Oxoglutarate <=> L-Glutamate. L-Glutamate + NADP+ + H2O <=> 2-Oxoglutarate + Ammonia + NADPH + H+ (R00248, EC 1.4.1.13, 1.4.1.3). Catalysed by glutamate dehydrogenase (NAD(P)+): BRPE67_ACDS03090; glutamate synthase (NADPH) large chain: BRPE67_ACDS24720; glutamate synthase (NADPH) small chain: BRPE67_ACDS24710.
  5'-Methylthioadenosine <=> 5-Methylthio-D-ribose. 5'-Methylthioadenosine + H2O <=> Adenine + 5-Methylthio-D-ribose (R01401, EC 3.2.2.9). Catalysed by adenosylhomocysteine nucleosidase: BRPE67_ACDS18660.
  5-Methylthio-D-ribose <=> S-Methyl-5-thio-D-ribose 1-phosphate. ATP + 5-Methylthio-D-ribose <=> ADP + S-Methyl-5-thio-D-ribose 1-phosphate (R04143, EC 2.7.1.100). Catalysed by 5-methylthioribose kinase: mtnK (BRPE67_CCDS09580).
  5'-Methylthioadenosine <=> S-Methyl-5-thio-D-ribose 1-phosphate. 5'-Methylthioadenosine + Orthophosphate <=> Adenine + S-Methyl-5-thio-D-ribose 1-phosphate (R01402, EC 2.4.2.28). Catalysed by purine-nucleoside/S-methyl-5'-thioadenosine phosphorylase / adenosine deaminase: BRPE67_ACDS15740.
  S-Methyl-5-thio-D-ribose 1-phosphate <=> S-Methyl-5-thio-D-ribulose 1-phosphate (R04420, EC 5.3.1.23). Catalysed by methylthioribose-1-phosphate isomerase: mtnA (BRPE67_CCDS09570).
  4-Methylthio-2-oxobutanoic acid <=> L-Methionine. 4-Methylthio-2-oxobutanoic acid + L-Glutamate <=> L-Methionine + 2-Oxoglutarate (R07396, EC 2.6.1.57). Catalysed by aromatic-amino-acid transaminase: BRPE67_ACDS09220, BRPE67_DCDS01940, BRPE67_DCDS03770.
  Geranylgeranyl diphosphate <=> Prephytoene diphosphate. 2 Geranylgeranyl diphosphate <=> Diphosphate + Prephytoene diphosphate (R02065, EC 2.5.1.32). Catalysed by 15-cis-phytoene synthase: BRPE67_ACDS12490.
